Pathway: Degradation of aromatic compounds - Enterococcus faecium Aus0004
KEGG pathway efc01220
Organism: Enterococcus faecium Aus0004 (Prokaryotes > Bacteria > Bacilli > Enterococcus)
The steps and any description are KEGG's general ones. This genome's genes are matched to them by orthology.
Class: Pathway map

[Reactions]
* Catechol => 2-Hydroxymuconate semialdehyde. Catechol + Oxygen <=> 2-Hydroxymuconate semialdehyde (R00816, EC 1.13.11.2). Catalysed by catechol 2,3-dioxygenase: EFAU004_02325.
* 2-Hydroxymuconate <=> gamma-Oxalocrotonate (R03966, EC 5.3.2.6). Catalysed by 4-oxalocrotonate tautomerase: EFAU004_01302.
* 4-Hydroxy-2-oxopentanoate => Pyruvate + Acetaldehyde. Acetaldehyde + Pyruvate <=> 4-Hydroxy-2-oxopentanoate (R00750, EC 4.1.3.39). Catalysed by 4-hydroxy 2-oxovalerate aldolase: EFAU004_01964.
* Acetaldehyde => Acetyl-CoA. Acetaldehyde + CoA + NAD+ <=> Acetyl-CoA + NADH + H+ (R00228, EC 1.2.1.10). Catalysed by acetaldehyde dehydrogenase / alcohol dehydrogenase: adhE (EFAU004_00239).
* 4-Methylcatechol => 2-Hydroxy-5-methyl-cis,cis-muconic semialdehyde. 4-Methylcatechol + Oxygen <=> 2-Hydroxy-5-methyl-cis,cis-muconic semialdehyde (R05295, EC 1.13.11.2). Catalysed by catechol 2,3-dioxygenase: EFAU004_02325.
* 2-Hydroxy-5-methyl-cis,cis-muconate <=> 2-Oxo-5-methyl-cis-muconate (R05389, EC 5.3.2.6). Catalysed by 4-oxalocrotonate tautomerase: EFAU004_01302.
* 2-Carboxy-2,5-dihydro-5-oxofuran-2-acetate => 2-Oxo-2,3-dihydrofuran-5-acetate. 2-Carboxy-2,5-dihydro-5-oxofuran-2-acetate <=> 2-Oxo-2,3-dihydrofuran-5-acetate + CO2 (R03470, EC 4.1.1.44). Catalysed by 4-carboxymuconolactone decarboxylase: EFAU004_01771.
* 2,3-Dihydroxytoluene => 2-Hydroxy-6-keto-2,4-heptadienoate. 2,3-Dihydroxytoluene + Oxygen <=> 2-Hydroxy-6-keto-2,4-heptadienoate (R04089, EC 1.13.11.2). Catalysed by catechol 2,3-dioxygenase: EFAU004_02325.
* 3-Vinylcatechol => 2-Hydroxy-6-oxoocta-2,4,7-trienoate. 3-Vinylcatechol + Oxygen <=> 2-Hydroxy-6-oxoocta-2,4,7-trienoate (R05404, EC 1.13.11.2). Catalysed by catechol 2,3-dioxygenase: EFAU004_02325.
* 1-Hydroxymethylnaphthalene => 1-Naphthaldehyde. 1-Hydroxymethylnaphthalene + NAD+ <=> 1-Naphthaldehyde + NADH + H+ (R06917, EC 1.1.1.1). Catalysed by S-(hydroxymethyl)glutathione dehydrogenase / alcohol dehydrogenase: EFAU004_00331; acetaldehyde dehydrogenase / alcohol dehydrogenase: adhE.
* (2-Naphthyl)methanol => 2-Naphthaldehyde. (2-Naphthyl)methanol + NAD+ <=> 2-Naphthaldehyde + NADH + H+ (R06927, EC 1.1.1.1). Catalysed by S-(hydroxymethyl)glutathione dehydrogenase / alcohol dehydrogenase: EFAU004_00331; acetaldehyde dehydrogenase / alcohol dehydrogenase: adhE.
